AGORA2 Enterococcus faecium 7330884 2: Citric acid cycle
Organism: Enterococcus faecium 7330884 2
7 reactions and 6 genes.

reaction | equation | compartment | EC | gene rule | PMID
Malate Dehydrogenase | L-malate + Nicotinamide adenine dinucleotide ⇌ proton + Nicotinamide adenine dinucleotide - reduced + Oxaloacetate | cytosol | 1.1.1.299, 1.1.1.37 | 1157423.3.1375_38.peg or 1157423.3.2219_38.peg | -
phosphoenolpyruvate carboxykinase | ATP + Oxaloacetate ⇌ ADP + Carbon dioxide + Phosphoenolpyruvate | cytosol | 4.1.1.49 | SEM_RS13680 | -
malic enzyme (NAD) | L-malate + Nicotinamide adenine dinucleotide → Carbon dioxide + Nicotinamide adenine dinucleotide - reduced + Pyruvate | cytosol | 1.1.1.38 | SEM_RS12740 | -
fumarate reductase | Fumarate + Menaquinol 8 → Menaquinone 8 + Succinate | cytosol | 1.3.99.1 | 1157423.3.1999_22.peg | -
succinate dehydrogenase | Flavin adenine dinucleotide oxidized + Succinate ⇌ Flavin adenine dinucleotide reduced + Fumarate | cytosol | 1.3.5.2 | SEM_RS12890 | -
fumarate reductase | 2-Demethylmenaquinol 8 + Fumarate → 2-Demethylmenaquinone 8 + Succinate | cytosol | 1.3.99.1 | 1157423.3.1999_22.peg | -
fumarate reductase | Fumarate + Ubiquinol-8 → Ubiquinone-8 + Succinate | cytosol | 1.3.99.1 | - | -

Genes: 1157423.3.1999_22.peg, 1157423.3.1375_38.peg, 1157423.3.2219_38.peg, SEM_RS12740, SEM_RS13680, SEM_RS12890